Path2Models BMID000000142823: Glyoxylate and dicarboxylate metabolism
Organism: Pyrococcus sp. ST04
13 reactions and 12 genes.
The model assigns no subsystems; reactions are grouped by the KEGG pathway of their KEGG reaction, so a group may be only a fragment of its pathway. Arrows are two-way because the pipeline did not curate directions.

reaction | equation | compartment | EC | gene rule | PMID
MNXR30609_i: isocitrate hydro-lyase (cis-aconitate-forming) | H2O + cis-aconitate(3-) <-> isocitrate(3-) | intracellular | 4.2.1.3 | acnA | -
MNXR443_i: citrate hydro-lyase (cis-aconitate-forming) | H2O + cis-aconitate(3-) <-> citrate | intracellular | 4.2.1.3, 4.2.1.4 | acnA | -
MNXR1298_i: acetyl-CoA:oxaloacetate C-acetyltransferase (thioester-hydrolysing) | H2O + acetyl-CoA(4-) + oxaloacetate <-> H(+) + CoA + citrate | intracellular | 2.3.3.1, 2.3.3.3, 4.1.3.7 | PY04_RS01875 | -
MNXR341_i: Acetyl-CoA:acetyl-CoA C-acetyltransferase | CoA + acetoacetyl-CoA(4-) <-> 2 acetyl-CoA(4-) | intracellular | 2.3.1.16, 2.3.1.9 | PY04_RS05670 | -
MNXR32767_i: L-Glutamate:ammonia ligase (ADP-forming) | H(+) + L-glutamine zwitterion + ADP + phosphate <-> NH4(+) + ATP + L-glutamate | intracellular | 6.3.1.2 | glnA | -
MNXR2758_i: glycine synthase | glycine + (6S)-5,6,7,8-tetrahydrofolate + NAD(+) <-> NADH(2-) + CO(2) + NH4(+) + (6R)-5,10-methylenetetrahydrofolate | intracellular | 1.4.4.2, 1.8.1.4, 2.1.2.10 | gcvH or gcvT | -
MNXR2200_i: Formate:NAD+ oxidoreductase | formate + NAD(+) <-> NADH(2-) + CO(2) | intracellular | 1.2.1.2 | fdhF | -
MNXR2619_i: 5,10-Methylenetetrahydrofolate:glycine hydroxymethyltransferase | (6R)-5,10-methylenetetrahydrofolate + H2O + glycine <-> L-serine + (6S)-5,6,7,8-tetrahydrofolate | intracellular | 2.1.2.1 | glyA or gcvT | -
MNXR5465_i: L-Serine:glyoxylate aminotransferase | L-serine + glyoxylate <-> glycine + 3-hydroxypyruvate | intracellular | 2.6.1.45 | glyA | -
MNXR3604_i: (R)-Methylmalonyl-CoA CoA-carbonylmutase | succinyl-CoA(5-) <-> (R)-methylmalonyl-CoA(5-) | intracellular | 5.4.99.2 | PY04_RS01055 or PY04_RS06680 | -
MNXR3601_i: Methylmalonyl-CoA epimerase | (R)-methylmalonyl-CoA(5-) <-> (S)-methylmalonyl-CoA(5-) | intracellular | 5.1.99.1 | mce | -
MNXR13127_i: D-Ribulose 1,5-bisphosphate oxygenase | 2 H(+) + 3-phospho-D-glycerate + 2-phosphonatoglycolate(3-) <-> D-ribulose 1,5-bisphosphate(4-) + dioxygen | intracellular | 4.1.1.-, 4.1.1.39 | rbcL | -
MNXR61288_i: (2S)-ethylmalonyl-CoA epimerase | (2S)-ethylmalonyl-CoA <-> (S)-ethylmalonyl-CoA | intracellular | 5.1.99.1 | mce | -